Pentose and glucuronate interconversions in Homo sapiens
Subsystem of ecModel (SysBioChalmers/EnzymeConstrained_humanModels), a genome-scale metabolic model of Homo sapiens. It holds 23 reactions and 11 genes.

1. (arm)
   H+ + L-arabinose + NADPH => pmet_HMR_8341  (cytosol)
   Genes: AKR7A2 or AKR1B1 or AKR1A1

2. (No1)
   pmet_HMR_8341 [cytosol] + 1.5518e-06 prot_O43488 [extracellular] => L-arabitol [cytosol] + NADP+ [cytosol]
   Genes: AKR7A2

3. (reversible)
   L-arabitol + NAD+ => H+ + L-xylulose + NADH  (cytosol)

4. HMR_8342
   H+ + L-xylulose + NADH => L-arabitol + NAD+  (cytosol)

5. (No1)
   H+ [cytosol] + L-xylulose [cytosol] + NADPH [cytosol] + 0.00018519 prot_Q7Z4W1 [extracellular] => NADP+ [cytosol] + xylitol [cytosol]
   Genes: DCXR

6. (arm)
   NAD+ + xylitol => pmet_HMR_4591  (cytosol)
   Genes: PECR or MECR

7. (No1)
   pmet_HMR_4591 [cytosol] + 8.7627e-05 prot_Q9BY49 [extracellular] => H+ [cytosol] + L-xylulose [cytosol] + NADH [cytosol]
   Genes: PECR

8. (No2)
   pmet_HMR_4591 [cytosol] + 7.8006e-07 prot_Q9BV79 [extracellular] => H+ [cytosol] + L-xylulose [cytosol] + NADH [cytosol]
   Genes: MECR

9. (No1)
   NAD+ [cytosol] + xylitol [cytosol] + 0.00010288 prot_Q00796 [extracellular] => D-xylulose [cytosol] + H+ [cytosol] + NADH [cytosol]
   Genes: SORD

10. (reversible) (No1)
   ATP [cytosol] + D-xylulose [cytosol] + 7.9365e-06 prot_O75191 [extracellular] => ADP [cytosol] + D-xylulose-5-phosphate [cytosol] + H+ [cytosol]
   Genes: XYLB

11. (No1)
   ADP [cytosol] + D-xylulose-5-phosphate [cytosol] + H+ [cytosol] + 7.9365e-06 prot_O75191 [extracellular] => ATP [cytosol] + D-xylulose [cytosol]
   Genes: XYLB

12. (reversible) (No1)
   NADP+ [cytosol] + xylitol [cytosol] + 1.9425e-06 prot_P15121 [extracellular] => D-xylose [cytosol] + H+ [cytosol] + NADPH [cytosol]
   Genes: AKR1B1

13. (No1)
   D-xylose [cytosol] + H+ [cytosol] + NADPH [cytosol] + 0.0001634 prot_P15121 [extracellular] => NADP+ [cytosol] + xylitol [cytosol]
   Genes: AKR1B1

14. (No2)
   1.9425e-06 prot_P15121 [extracellular] + pmet_HMR_8341 [cytosol] => L-arabitol [cytosol] + NADP+ [cytosol]
   Genes: AKR1B1

15. (No3)
   4.2735e-05 prot_P14550 [extracellular] + pmet_HMR_8341 [cytosol] => L-arabitol [cytosol] + NADP+ [cytosol]
   Genes: AKR1A1

16. (No1)
   H2O [cytosol] + UDP-glucuronate [cytosol] + 5.0875e-08 prot_Q9Y673 [extracellular] => D-glucuronate 1-phosphate [cytosol] + 2 H+ [cytosol] + UMP [cytosol]
   Genes: ALG5

17. (No1)
   H2O [cytosol] + UDP-glucuronate [cytosol] + 0.00016437 prot_Q8NBZ7 [extracellular] => glucuronate [cytosol] + H+ [cytosol] + UDP [cytosol]
   Genes: UXS1

18. (No1)
   glucuronate [cytosol] + H+ [cytosol] + NADPH [cytosol] + 4.2735e-05 prot_P14550 [extracellular] => L-gulonate [cytosol] + NADP+ [cytosol]
   Genes: AKR1A1

19. (reversible) (No1)
   L-gulonate [cytosol] + NAD+ [cytosol] + 3.7538e-05 prot_Q9Y2S2 [extracellular] => 3-dehydro-L-gulonate [cytosol] + H+ [cytosol] + NADH [cytosol]
   Genes: CRYL1

20. (No1)
   3-dehydro-L-gulonate [cytosol] + H+ [cytosol] + NADH [cytosol] + 3.7538e-05 prot_Q9Y2S2 [extracellular] => L-gulonate [cytosol] + NAD+ [cytosol]
   Genes: CRYL1

21. (reversible) (No1)
   L-gulonate [cytosol] + NADP+ [cytosol] + 2.0839e-07 prot_P14550 [extracellular] => glucuronate [cytosol] + H+ [cytosol] + NADPH [cytosol]
   Genes: AKR1A1

22. (No1)
   glucuronate [endoplasmic reticulum] + H+ [endoplasmic reticulum] + NADPH [endoplasmic reticulum] + 4.2735e-05 prot_P14550 [extracellular] => L-gulonate [endoplasmic reticulum] + NADP+ [endoplasmic reticulum]
   Genes: AKR1A1

23. (reversible) (No1)
   L-gulonate [endoplasmic reticulum] + NADP+ [endoplasmic reticulum] + 2.0839e-07 prot_P14550 [extracellular] => glucuronate [endoplasmic reticulum] + H+ [endoplasmic reticulum] + NADPH [endoplasmic reticulum]
   Genes: AKR1A1

Genes: DCXR, PECR, MECR, AKR1B1, SORD, XYLB, AKR7A2, AKR1A1, CRYL1, ALG5, UXS1